Organism: Acinetobacter junii SH205
Category: Metabolite Pathway / Metabolic
Propagated by homology from SMP0000914

## Summary
The synthesis of amino sugars and nucleotide sugars starts with the phosphorylation of N-Acetylmuramic acid (MurNac) through its transport from the periplasmic space to the cytoplasm. Once in the cytoplasm, MurNac and water undergo a reversible reaction catalyzed by N-acetylmuramic acid 6-phosphate etherase, producing a D-lactic acid and N-Acetyl-D-Glucosamine 6-phosphate. This latter compound can also be introduced into the cytoplasm through a phosphorylating PTS permase in the inner membrane that allows for the transport of N-Acetyl-D-glucosamine from the periplasmic space. N-Acetyl-D-Glucosamine 6-phosphate can also be obtained from chitin dependent reactions. Chitin is hydrated through a bifunctional chitinase to produce chitobiose. This in turn gets hydrated by a beta-hexosaminidase to produce N-acetyl-D-glucosamine. The latter undergoes an atp dependent phosphorylation leading to the production of N-Acetyl-D-Glucosamine 6-phosphate. N-Acetyl-D-Glucosamine 6-phosphate is then be deacetylated in order to produce Glucosamine 6-phosphate through a N-acetylglucosamine-6-phosphate deacetylase. This compound can either be isomerized or deaminated into Beta-D-fructofuranose 6-phosphate through a glucosamine-fructose-6-phosphate aminotransferase and a glucosamine-6-phosphate deaminase respectively. Glucosamine 6-phosphate undergoes a reversible reaction to glucosamine 1 phosphate through a phosphoglucosamine mutase. This compound is then acetylated through a bifunctional protein glmU to produce a N-Acetyl glucosamine 1-phosphate. N-Acetyl glucosamine 1-phosphate enters the nucleotide sugar synthesis by reacting with UTP and hydrogen ion through a bifunctional protein glmU releasing pyrophosphate and a Uridine diphosphate-N-acetylglucosamine.This compound can either be isomerized into a UDP-N-acetyl-D-mannosamine or undergo a reaction with phosphoenolpyruvic acid through UDP-N-acetylglucosamine 1-carboxyvinyltransferase releasing a phosphate and a UDP-N-Acetyl-alpha-D-glucosamine-enolpyruvate. UDP-N-acetyl-D-mannosamine undergoes a NAD dependent dehydrogenation through a UDP-N-acetyl-D-mannosamine dehydrogenase, releasing NADH, a hydrogen ion and a UDP-N-Acetyl-alpha-D-mannosaminuronate, This compound is then used in the production of enterobacterial common antigens. UDP-N-Acetyl-alpha-D-glucosamine-enolpyruvate is reduced through a NADPH dependent UDP-N-acetylenolpyruvoylglucosamine reductase, releasing a NADP and a UDP-N-acetyl-alpha-D-muramate. This compound is involved in the D-glutamine and D-glutamate metabolism.

Pathway: Amino Sugar and Nucleotide Sugar Metabolism III (SMP0453127)